Path2Models BMID000000140246: Citrate cycle (TCA cycle)
Organism: Rhodopseudomonas palustris (strain BisA53)
26 reactions and 50 genes.
The model assigns no subsystems; reactions are grouped by the KEGG pathway of their KEGG reaction, so a group may be only a fragment of its pathway. Arrows are two-way because the pipeline did not curate directions.

1. oxalosuccinate carboxy-lyase (2-oxoglutarate-forming) (MNXR5404_i), EC 1.1.1.41, 1.1.1.42, 4.1.1.-
   H(+) + oxalatosuccinate(3-) <-> CO(2) + 2-oxoglutarate  (intracellular)
   Genes: RPE_1602

2. 2-oxoglutarate:ferredoxin oxidoreductase (decarboxylating) (MNXR3972_i), EC 1.2.7.3
   2 H(+) + CO(2) + 2 reduced ferredoxin + succinyl-CoA(5-) <-> CoA + 2 oxidized ferredoxin + 2-oxoglutarate  (intracellular)
   Genes: RPE_0601 or RPE_0602 or RPE_0982 or RPE_0983 or RPE_0984 or RPE_0290 or RPE_0296 or RPE_0297 or RPE_2618

3. R00621 (MNXR59171_i), EC 1.2.4.2
   2 H(+) + 2-oxoglutarate + Thiamine diphosphate <-> CO(2) + 3-Carboxy-1-hydroxypropyl-ThPP  (intracellular)
   Genes: RPE_0297 or RPE_0290 or RPE_0296 or RPE_0601 or RPE_0602 or RPE_0982 or RPE_0983 or RPE_0984 or RPE_2618

4. R03316 (MNXR59473_i), EC 1.2.4.2
   [Dihydrolipoyllysine-residue succinyltransferase] S-succinyldihydrolipoyllysine + Thiamine diphosphate <-> 3-Carboxy-1-hydroxypropyl-ThPP + Enzyme N6-(lipoyl)lysine  (intracellular)
   Genes: RPE_0297 or RPE_0290 or RPE_0296 or RPE_0601 or RPE_0602 or RPE_0982 or RPE_0983 or RPE_0984 or RPE_2618

5. R03270 (MNXR59470_i), EC 1.2.4.1
   H(+) + [Dihydrolipoyllysine-residue acetyltransferase] S-acetyldihydrolipoyllysine + Thiamine diphosphate <-> 2-Hydroxyethyl-ThPP + Enzyme N6-(lipoyl)lysine  (intracellular)
   Genes: RPE_2612 or RPE_2614 or RPE_0290 or RPE_2616 or RPE_2618

6. pyruvate:thiamin diphosphate acetaldehydetransferase (decarboxylating) (MNXR59103_i), EC 1.2.4.1, 2.2.1.6, 4.1.1.1
   H(+) + H(+) + pyruvate + Thiamine diphosphate <-> CO(2) + 2-Hydroxyethyl-ThPP  (intracellular)
   Genes: RPE_2612 or RPE_2614 or RPE_1801 or RPE_2004 or RPE_2187 or RPE_2189 or RPE_4300 or RPE_0290 or RPE_2616 or RPE_2618 or MetaCyc_GHR9_2636_MONOMER or MetaCyc_GHR9_2638_MONOMER

7. ATP:oxaloacetate carboxy-lyase (transphosphorylating;phosphoenolpyruvate-forming) (MNXR4383_i), EC 4.1.1.49
   CO(2) + ADP + phosphoenolpyruvate <-> ATP + oxaloacetate  (intracellular)
   Genes: RPE_0819 or RPE_1791 or MetaCyc_GHR9_834_MONOMER

8. acetyl-CoA:oxaloacetate C-acetyltransferase (thioester-hydrolysing) (MNXR1298_i), EC 2.3.3.1, 2.3.3.3, 4.1.3.7
   H2O + acetyl-CoA(4-) + oxaloacetate <-> H(+) + CoA + citrate  (intracellular)
   Genes: RPE_2567 or RPE_0340 or RPE_3428 or RPE_3429 or RPE_3430 or MetaCyc_GHR9_2591_MONOMER

9. citrate hydro-lyase (cis-aconitate-forming) (MNXR443_i), EC 4.2.1.3, 4.2.1.4
   H2O + cis-aconitate(3-) <-> citrate  (intracellular)
   Genes: RPE_0310 or MetaCyc_GHR9_313_MONOMER

10. acetyl-CoA:oxaloacetate C-acetyltransferase [(pro-S)-carboxymethyl-forming, ADP-phosphorylating] (MNXR389_i), EC 2.3.3.8, 4.1.3.6
   CoA + citrate + ATP <-> acetyl-CoA(4-) + oxaloacetate + ADP + phosphate  (intracellular)
   Genes: RPE_2567 or RPE_0340 or RPE_3428 or RPE_3429 or RPE_3430

11. acetyl-CoA:enzyme N6-(dihydrolipoyl)lysine S-acetyltransferase (MNXR15075_i), EC 2.3.1.12
   dihydrolipoylprotein + acetyl-CoA(4-) <-> CoA + [Dihydrolipoyllysine-residue acetyltransferase] S-acetyldihydrolipoyllysine  (intracellular)
   Genes: RPE_2616 or RPE_0290 or RPE_2612 or RPE_2614 or RPE_2618

12. pyruvate:ferredoxin 2-oxidoreductase (CoA-acetylating) (MNXR56605_i), EC 1.2.7.-, 1.2.7.1
   H(+) + CO(2) + reduced ferredoxin + acetyl-CoA(4-) <-> CoA + oxidized ferredoxin + pyruvate  (intracellular)
   Genes: RPE_0290 or RPE_2612 or RPE_2614 or RPE_2616 or RPE_2618 or RPE_3101 or RPE_0766 or MetaCyc_GHR9_608_MONOMER or MetaCyc_GHR9_997_MONOMER

13. Pyruvate:carbon-dioxide ligase (ADP-forming) (MNXR4112_i), EC 6.4.1.1
   pyruvate + ATP + bicarbonate <-> H(+) + oxaloacetate + ADP + phosphate  (intracellular)
   Genes: RPE_0635 or MetaCyc_GHR9_642_MONOMER

14. (S)-malate:NAD+ oxidoreductase (MNXR3464_i), EC 1.1.1.299, 1.1.1.37, 1.1.1.38
   H(+) + NADH(2-) + oxaloacetate <-> NAD(+) + (S)-malate  (intracellular)
   Genes: RPE_0300 or MetaCyc_GHR9_303_MONOMER

15. (S)-malate hydro-lyase (fumarate-forming) (MNXR2338_i), EC 4.2.1.2
   H2O + fumarate(2-) <-> (S)-malate  (intracellular)
   Genes: RPE_1571 or RPE_2144 or MetaCyc_GHR9_2162_MONOMER

16. enzyme N6-(dihydrolipoyl)lysine:NAD+ oxidoreductase (MNXR60456_i), EC 1.8.1.4
   H(+) + NADH(2-) + Enzyme N6-(lipoyl)lysine <-> dihydrolipoylprotein + NAD(+)  (intracellular)
   Genes: RPE_0290 or RPE_2618 or RPE_0296 or RPE_0297 or RPE_0601 or RPE_0602 or RPE_0982 or RPE_0983 or RPE_0984 or RPE_2612 or RPE_2614 or RPE_2616

17. succinyl-CoA:enzyme N6-(dihydrolipoyl)lysine S-succinyltransferase (MNXR15076_i), EC 2.3.1.61
   dihydrolipoylprotein + succinyl-CoA(5-) <-> CoA + [Dihydrolipoyllysine-residue succinyltransferase] S-succinyldihydrolipoyllysine  (intracellular)
   Genes: RPE_0296 or RPE_0290 or RPE_0297 or RPE_0601 or RPE_0602 or RPE_0982 or RPE_0983 or RPE_0984 or RPE_2618

18. Isocitrate:NAD+ oxidoreductase (decarboxylating) (MNXR31728_i), EC 1.1.1.286, 1.1.1.41
   NAD(+) + isocitrate(3-) <-> NADH(2-) + CO(2) + 2-oxoglutarate  (intracellular)
   Genes: RPE_1602

19. GTP:oxaloacetate carboxy-lyase (adding GTP;phosphoenolpyruvate-forming) (MNXR55831_i), EC 4.1.1.32
   H(+) + oxaloacetate + GTP <-> CO(2) + GDP(2-) + phosphoenolpyruvate  (intracellular)
   Genes: RPE_0819 or RPE_1791

20. ITP:oxaloacetate carboxy-lyase (adding ITP; phosphoenolpyruvate-forming) (MNXR57656_i), EC 4.1.1.32, 4.1.1.49
   H(+) + CO(2) + phosphoenolpyruvate + IDP <-> ITP(3-) + oxaloacetate  (intracellular)
   Genes: RPE_0819 or RPE_1791

21. Succinate:CoA ligase (IDP-forming) (MNXR59181_i), EC 6.2.1.4
   H(+) + phosphate + IDP + succinyl-CoA(5-) <-> CoA + succinate(2-) + ITP(3-)  (intracellular)
   Genes: RPE_0298 or RPE_0299 or RPE_3202 or RPE_3203

22. Succinate:CoA ligase (ADP-forming) (MNXR4958_i), EC 6.2.1.4, 6.2.1.5
   ADP + phosphate + succinyl-CoA(5-) <-> CoA + succinate(2-) + ATP  (intracellular)
   Genes: RPE_0298 or RPE_0299 or RPE_3202 or RPE_3203

23. Succinate:CoA ligase (GDP-forming) (MNXR55927_i), EC 6.2.1.4
   H(+) + CoA + succinate(2-) + GTP <-> GDP(2-) + phosphate + succinyl-CoA(5-)  (intracellular)
   Genes: RPE_0298 or RPE_0299 or RPE_3202 or RPE_3203

24. Succinate:ubiquinone oxidoreductase (MNXR35686_i), EC 1.3.5.1
   succinate(2-) + Ubiquinone <-> Ubiquinol + fumarate(2-)  (intracellular)
   Genes: RPE_0510 or RPE_0511 or RPE_0512 or RPE_0514

25. Isocitrate:NADP+ oxidoreductase (MNXR35657_i), EC 1.1.1.42
   H(+) + oxalatosuccinate(3-) + NADPH <-> NADP(+) + isocitrate(3-)  (intracellular)
   Genes: RPE_1602

26. isocitrate hydro-lyase (cis-aconitate-forming) (MNXR30609_i), EC 4.2.1.3
   H2O + cis-aconitate(3-) <-> isocitrate(3-)  (intracellular)
   Genes: RPE_0310

Genes: RPE_2612, RPE_2614, RPE_1801, RPE_2004, RPE_2187, RPE_2189, RPE_4300, RPE_0290, RPE_2616, RPE_2618, MetaCyc_GHR9_2636_MONOMER, MetaCyc_GHR9_2638_MONOMER, RPE_0296, RPE_0297, RPE_0601, RPE_0602, RPE_0982, RPE_0983, RPE_0984, RPE_0819, RPE_1791, MetaCyc_GHR9_834_MONOMER, RPE_0298, RPE_0299, RPE_3202, RPE_3203, RPE_1602, RPE_1571, RPE_2144, MetaCyc_GHR9_2162_MONOMER, RPE_0310, MetaCyc_GHR9_313_MONOMER, RPE_2567, RPE_0340, RPE_3428, RPE_3429, RPE_3430, MetaCyc_GHR9_2591_MONOMER, RPE_0300, MetaCyc_GHR9_303_MONOMER, RPE_0635, MetaCyc_GHR9_642_MONOMER, RPE_3101, RPE_0766, MetaCyc_GHR9_608_MONOMER, MetaCyc_GHR9_997_MONOMER, RPE_0510, RPE_0511, RPE_0512, RPE_0514